model (kaist-sbml/gem): Inositol phosphate metabolism
Organism: Streptomyces coelicolor A3(2)
9 reactions and 11 genes.

1. myo-Inositol-1-phosphate synthase (MI1PS), EC 5.5.1.4
   D-Glucose 6-phosphate => 1D-myo-Inositol 1-phosphate  (cytoplasm)
   Genes: SCO3243 or SCO3899 or SCO6573

2. myo-inositol 1-phosphatase (MI1PP), EC 3.1.3.25
   1D-myo-Inositol 1-phosphate + H2O => myo-Inositol + Phosphate  (cytoplasm)
   Genes: SCO5860

3. inositol 2-dehydrogenase (INS2D), EC 1.1.1.18
   Nicotinamide adenine dinucleotide + myo-Inositol => 2-Inosose + Nicotinamide adenine dinucleotide - reduced + H+  (cytoplasm)
   Genes: SCO6255 or SCO6984 or SCO7254

4. inosose 2,3-dehydratase (INSDH)
   2-Inosose <=> 3,5/4-trihydroxycyclohexa-1,2-dione + H2O  (cytoplasm)
   Genes: SCO6982

5. 3D-(3,5/4)-trihydroxycyclohexane-1,2-dione hydrolase (THCHDH)
   3,5/4-trihydroxycyclohexa-1,2-dione + H2O <=> 5-Deoxy glucuronic acid + H+  (cytoplasm)
   Genes: SCO6975

6. 5-Deoxy glucuronate isomerase (DGI)
   5-Deoxy glucuronic acid <=> 2-Deoxy-5-keto-D-gluconic acid  (cytoplasm)
   Genes: SCO6976

7. 5-dehydro-2-deoxygluconokinase (DDGK)
   ATP + 2-Deoxy-5-keto-D-gluconic acid => 5-dehydro-2-deoxy-D-gluconate 6-phosphate + ADP + H+  (cytoplasm)
   Genes: SCO6978

8. 5-dehydro-2-deoxyphosphogluconate aldolase (DDPGA2)
   5-dehydro-2-deoxy-D-gluconate 6-phosphate <=> Dihydroxyacetone phosphate + Malonate semialdehyde  (cytoplasm)

9. myo-Inositol-1-phosphate synthase (MI1PS2)
   D-Glucose 6-phosphate => 1L-myo-Inositol 1-phosphate  (cytoplasm)
   Genes: SCO3243 or SCO3899 or SCO6573

Genes: SCO5860, SCO6978, SCO6976, SCO6255, SCO6984, SCO7254, SCO6982, SCO3243, SCO3899, SCO6573, SCO6975